One subsystem of AGORA2 Escherichia coli TA280, a genome-scale metabolic model of Escherichia coli TA280, version 2.01: 18 reactions and 8 genes.

1. Hydrolysis of L-alanyl-L-aspartate, EC 3.4.11.23
   L-alanyl-L-aspartate + Water <=> L-alanine + L-aspartate  (cytosol)
   Genes: ECNG_RS02360 or ECNG_RS00735 or ECNG_RS15770 or ECNG_RS07135 or ECNG_RS03310 or ECNG_RS06335 or ECNG_RS16435 or (ECNG_RS06335 or ECNG_RS01010)

2. Hydrolysis of L-alanyl-L-glutamine, EC 3.4.11.23
   L-alanyl-L-glutamine + Water <=> L-alanine + L-glutamine  (cytosol)
   Genes: ECNG_RS02360 or ECNG_RS00735 or ECNG_RS15770 or ECNG_RS07135 or ECNG_RS03310 or ECNG_RS06335 or ECNG_RS16435 or (ECNG_RS06335 or ECNG_RS01010)

3. Hydrolysis of L-alanyl-L-glutamate, EC 3.4.11.23
   L-alanyl-L-glutamate + Water <=> L-alanine + L-glutamate  (cytosol)
   Genes: ECNG_RS02360 or ECNG_RS00735 or ECNG_RS15770 or ECNG_RS07135 or ECNG_RS03310 or ECNG_RS06335 or ECNG_RS16435 or (ECNG_RS06335 or ECNG_RS01010)

4. Hydrolysis of L-alanylglycine, EC 3.4.11.23
   L-alanylglycine + Water <=> L-alanine + Glycine  (cytosol)
   Genes: ECNG_RS02360 or ECNG_RS00735 or ECNG_RS15770 or ECNG_RS07135 or ECNG_RS03310 or ECNG_RS06335 or ECNG_RS16435 or (ECNG_RS01010 or ECNG_RS06335)

5. Hydrolysis of L-alanyl-L-histidine, EC 3.4.11.23
   L-alanyl-L-histidine + Water <=> L-alanine + L-histidine  (cytosol)
   Genes: ECNG_RS02360 or ECNG_RS00735 or ECNG_RS15770 or ECNG_RS07135 or ECNG_RS03310 or ECNG_RS06335 or ECNG_RS16435 or (ECNG_RS06335 or ECNG_RS01010)

6. Hydrolysis of L-alanyl-L-leucine, EC 3.4.11.23
   L-alanyl-L-leucine + Water <=> L-alanine + L-leucine  (cytosol)
   Genes: ECNG_RS02360 or ECNG_RS00735 or ECNG_RS15770 or ECNG_RS07135 or ECNG_RS03310 or ECNG_RS06335 or ECNG_RS16435 or (ECNG_RS06335 or ECNG_RS01010)

7. Hydrolysis of L-alanyl-L-threonine, EC 3.4.11.23
   L-alanyl-L-threonine + Water <=> L-alanine + L-threonine  (cytosol)
   Genes: ECNG_RS02360 or ECNG_RS00735 or ECNG_RS15770 or ECNG_RS07135 or ECNG_RS03310 or ECNG_RS06335 or ECNG_RS16435 or (ECNG_RS01010 or ECNG_RS06335)

8. Hydrolysis of L-methionyl-L-alanine, EC 3.4.11.23
   Water + L-methionyl-L-alanine <=> L-alanine + L-methionine  (cytosol)
   Genes: ECNG_RS02360 or ECNG_RS00735 or ECNG_RS15770 or ECNG_RS07135 or ECNG_RS03310 or ECNG_RS06335 or ECNG_RS16435 or (ECNG_RS06335 or ECNG_RS01010)

9. Hydrolysis of Glycyl-L-methionine, EC 3.4.11.23
   Glycyl-L-methionine + Water <=> Glycine + L-methionine  (cytosol)
   Genes: ECNG_RS02360 or ECNG_RS00735 or ECNG_RS15770 or ECNG_RS07135 or ECNG_RS03310 or ECNG_RS06335 or ECNG_RS16435 or (ECNG_RS06335 or ECNG_RS01010)

10. Hydrolysis of Glycyl-L-asparagine, EC 3.4.11.23
   Glycyl-L-asparagine + Water <=> L-asparagine + Glycine  (cytosol)
   Genes: ECNG_RS02360 or ECNG_RS00735 or ECNG_RS15770 or ECNG_RS07135 or ECNG_RS03310 or ECNG_RS06335 or ECNG_RS16435 or (ECNG_RS01010 or ECNG_RS06335)

11. Hydrolysis of Glycyl-L-aspartate, EC 3.4.11.23
   Glycyl-L-aspartate + Water <=> L-aspartate + Glycine  (cytosol)
   Genes: ECNG_RS02360 or ECNG_RS00735 or ECNG_RS15770 or ECNG_RS07135 or ECNG_RS03310 or ECNG_RS06335 or ECNG_RS16435 or (ECNG_RS01010 or ECNG_RS06335)

12. Hydrolysis of Glycyl-L-glutamine, EC 3.4.11.23
   Glycyl-L-glutamine + Water <=> L-glutamine + Glycine  (cytosol)
   Genes: ECNG_RS02360 or ECNG_RS00735 or ECNG_RS15770 or ECNG_RS07135 or ECNG_RS03310 or ECNG_RS06335 or ECNG_RS16435 or (ECNG_RS06335 or ECNG_RS01010)

13. Hydrolysis of Glycyl-L-glutamate, EC 3.4.11.23
   Glycyl-L-glutamate + Water <=> L-glutamate + Glycine  (cytosol)
   Genes: ECNG_RS02360 or ECNG_RS00735 or ECNG_RS15770 or ECNG_RS07135 or ECNG_RS03310 or ECNG_RS06335 or ECNG_RS16435 or (ECNG_RS01010 or ECNG_RS06335)

14. Hydrolysis of Glycylleucine, EC 3.4.11.2
   Glycylleucine + Water <=> Glycine + L-leucine  (cytosol)
   Genes: ECNG_RS02360 or ECNG_RS00735 or ECNG_RS15770 or ECNG_RS07135 or ECNG_RS03310 or ECNG_RS06335 or ECNG_RS16435 or (ECNG_RS01010 or ECNG_RS06335)

15. Hydrolysis of Glycylphenylalanine, EC 3.4.11.2
   Glycylphenylalanine + Water <=> Glycine + L-phenylalanine  (cytosol)
   Genes: ECNG_RS02360 or ECNG_RS00735 or ECNG_RS15770 or ECNG_RS07135 or ECNG_RS03310 or ECNG_RS06335 or ECNG_RS16435 or (ECNG_RS01010 or ECNG_RS06335)

16. Hydrolysis of Prolylglycine, EC 3.4.13.18
   Glycylproline + Water <=> Glycine + L-proline  (cytosol)
   Genes: ECNG_RS02360 or ECNG_RS00735 or ECNG_RS15770 or ECNG_RS07135 or ECNG_RS03310 or ECNG_RS06335 or ECNG_RS16435 or (ECNG_RS06335 or ECNG_RS01010)

17. Hydrolysis of Glycyl-L-tyrosine, EC 3.4.11.23
   Glycyl-L-tyrosine + Water <=> Glycine + L-tyrosine  (cytosol)
   Genes: ECNG_RS02360 or ECNG_RS00735 or ECNG_RS15770 or ECNG_RS07135 or ECNG_RS03310 or ECNG_RS06335 or ECNG_RS16435 or (ECNG_RS06335 or ECNG_RS01010)

18. Gly-Cys aminopeptidase
   Gly-Cys + Water => L-cysteine + Glycine  (cytosol)
   Genes: ECNG_RS02360 or ECNG_RS00735 or ECNG_RS15770 or ECNG_RS07135 or ECNG_RS03310 or ECNG_RS06335 or ECNG_RS16435 or (ECNG_RS01010 or ECNG_RS06335)

Genes: ECNG_RS02360, ECNG_RS00735, ECNG_RS15770, ECNG_RS07135, ECNG_RS03310, ECNG_RS06335, ECNG_RS16435, ECNG_RS01010

Subsystem: Peptide metabolism